Phosphate and sulfur in Exiguobacterium aurantiacum DSM 6208
Subsystem of EMBL GEMs Exiguobacterium aurantiacum DSM 6208, a genome-scale metabolic model of Exiguobacterium aurantiacum DSM 6208. It holds 3 reactions and 1 gene.
The model file names no subsystems; reactions are grouped by the subsystem or pathway that their identifiers have in BiGG, VMH, KEGG or MetaCyc, so a group may be only a fragment of its pathway.

1. FmnRD dependent monooxygenase  methanesulfonate
   Methanesulfonate + O2 + Flavin mononucleotide reduced → Formaldehyde + FMN + H+ + H2O + Sulfite  (cytosol)
   Genes: WP_081828357.1

2. FMN dependent monooxygenase  hexanesulfonate
   O2 + Flavin mononucleotide reduced + Hexanesulfonate → FMN + H+ + H2O + Sulfite + Hexanal  (cytosol)
   Genes: WP_081828357.1

3. FMN dependent monooxygenase  taurine
   O2 + Taurine + Flavin mononucleotide reduced → FMN + H+ + H2O + Sulfite + Aminoacetaldehyde  (cytosol)
   Genes: WP_081828357.1